One subsystem of AGORA2 Streptococcus agalactiae LMG 15094, a genome-scale metabolic model of Streptococcus agalactiae LMG 15094, version 2.01: 9 reactions and 12 genes.

reaction | equation | compartment | EC | gene rule | PMID
D-Glyceraldehyde 3-phosphate phosphatase | L-arginine + Glyceraldehyde 3-phosphate ⇌ H+ + L-N2-(2-Carboxyethyl)arginine + phosphate | cytosol | - | SAG0090_RS113200 or SAG0090_RS113090 or WP_000357880.1 or WP_001226243.1 | -
Carboxylic Acid Dissociation | CO2 + H2O ⇌ H+ + Bicarbonate | cytosol | 4.2.1.1 | SAG0090_RS110480 or (WP_000214741.1 or WP_000683377.1) | -
S-Adenosyl-L-Methionine:tRNA Guanine N7-Methyltransferase; | tRNA-Containing-N7-Methylguanine + S-Adenosyl-L-homocysteine + H+ ⇌ tRNA-Guanine + S-Adenosyl-L-methionine | cytosol | 2.1.1.33 | WP_000835391.1 | -
alcohol:NAD+ oxidoreductase | 2-Hydroxymethylnaphthalene + NAD+ ⇌ 2-Naphthaldehyde + H+ + NADH | cytosol | - | SAG0090_RS113955 or SAG0090_RS113960 or QOR44_RS07990 | -
alcohol:NAD+ oxidoreductase | 1-Hydroxymethylnaphthalene + NAD+ ⇌ 1-Naphthaldehyde + H+ + NADH | cytosol | - | SAG0090_RS113955 or SAG0090_RS113960 or QOR44_RS07990 | -
primary_alcohol:NAD+ oxidoreductase | Primary alcohol + NAD+ ⇌ Aldehyde + H+ + NADH | cytosol | - | SAG0090_RS113960 or QOR44_RS07990 or SAG0090_RS113955 | -
Secondary_alcohol:NAD+ oxidoreductase | Secondary alcohol + NAD+ ⇌ H+ + Ketone + NADH | cytosol | - | SAG0090_RS113955 or SAG0090_RS113960 or QOR44_RS07990 | -
CTP:D-Tagatose 6-Phosphate 1-Phosphotransferase | D-tagatofuranose 6-phosphate(2-) + CTP ⇌ D-tagatofuranose 1,6-bisphosphate(4-) + CDP + H+ | cytosol | - | SAG0090_RS117790 | -
ITP:D-Tagatose 6-Phosphate 1-Phosphotransferase | D-tagatofuranose 6-phosphate(2-) + ITP(3-) ⇌ D-tagatofuranose 1,6-bisphosphate(4-) + H+ + IDP(3-) | cytosol | - | SAG0090_RS117790 | -

Subsystem: Miscellaneous